# Metabolic pathways - Klebsiella pneumoniae subsp. pneumoniae KPNIH31 (part 9 of 12)
KEGG pathway kpy01100
Organism: Klebsiella pneumoniae subsp. pneumoniae KPNIH31 (Prokaryotes > Bacteria > Enterobacteria > Klebsiella)
Genes are placed on KEGG's reference pathway by orthology. The organism may not use every step.

Further reactions:
  dUDP <=> dUMP. ATP + dUMP <=> ADP + dUDP (R02098, EC 2.7.4.9). Catalysed by dTMP kinase: KPNIH31_09765.
  dUTP <=> UTP. UTP + Formate <=> dUTP + CO2 + H2O (R11635, EC 1.1.98.6). Catalysed by ribonucleoside-triphosphate reductase (formate): KPNIH31_05400.
  CTP <=> dCTP. CTP + Formate <=> dCTP + CO2 + H2O (R11636, EC 1.1.98.6). Catalysed by ribonucleoside-triphosphate reductase (formate): KPNIH31_05400.
  Glutaconyl-1-CoA <=> Crotonoyl-CoA. Glutaconyl-1-CoA <=> Crotonoyl-CoA + CO2 (R03028, EC 1.3.8.6, 7.2.4.5). Catalysed by carboxybiotin decarboxylase: KPNIH31_04070, KPNIH31_23170.
  D-Lysine <=> Cadaverine. D-Lysine <=> Cadaverine + CO2 (R12305, EC 4.1.1.116). Catalysed by D-ornithine/D-lysine decarboxylase: KPNIH31_17990.
  Cadaverine <=> 5-Aminopentanal. Cadaverine + H2O + Oxygen <=> 5-Aminopentanal + Ammonia + Hydrogen peroxide (R06740, EC 1.4.3.21). Catalysed by primary-amine oxidase: tynA (KPNIH31_11390).
  L-Serine <=> D-Serine (R00589, EC 5.1.1.10). Catalysed by amino-acid racemase: KPNIH31_20990.
  D-Serine <=> Pyruvate. D-Serine <=> Pyruvate + Ammonia (R00221, EC 4.3.1.18). Catalysed by D-serine dehydratase: KPNIH31_25545.
  L-Serine <=> Dehydroalanine. L-Serine <=> Dehydroalanine + H2O (R00590, EC 4.3.1.17). Catalysed by L-serine dehydratase: KPNIH31_16045, KPNIH31_20460.
  L-Serine <=> L-Cysteine. L-Serine + Hydrogen sulfide <=> L-Cysteine + H2O (R00891, EC 4.2.1.22). Catalysed by cystathionine beta-synthase: KPNIH31_21765.
  L-Serine <=> 5,10-Methylenetetrahydromethanopterin. L-Serine + 5,6,7,8-Tetrahydromethanopterin <=> 5,10-Methylenetetrahydromethanopterin + Glycine + H2O (R09099, EC 2.1.2.1). Catalysed by glycine hydroxymethyltransferase: KPNIH31_19140.
  D-Glycerate <=> 2-Hydroxy-3-oxopropanoate. D-Glycerate + NAD+ <=> 2-Hydroxy-3-oxopropanoate + NADH + H+ (R01745, EC 1.1.1.60). Catalysed by 2-hydroxy-3-oxopropionate reductase: garR (KPNIH31_22720).
  D-Glycerate <=> 2-Hydroxy-3-oxopropanoate. D-Glycerate + NADP+ <=> 2-Hydroxy-3-oxopropanoate + NADPH + H+ (R01747, EC 1.1.1.60). Catalysed by 2-hydroxy-3-oxopropionate reductase: garR.
  Chitin <=> N-Acetyl-D-glucosamine. Chitin + H2O <=> N-Acetyl-D-glucosamine + Chitin (R01206, EC 3.2.1.14). Catalysed by chitinase: KPNIH31_10335.
  Chitin <=> Chitobiose. Chitin + H2O <=> Chitobiose + Chitin (R02334, EC 3.2.1.14). Catalysed by chitinase: KPNIH31_10335.
  Chitobiose <=> N-Acetyl-D-glucosamine. Chitobiose + H2O <=> 2 N-Acetyl-D-glucosamine (R00022, EC 3.2.1.52). Catalysed by beta-N-acetylhexosaminidase: KPNIH31_09805.
  Uroporphyrinogen I <=> Coproporphyrinogen I. Uroporphyrinogen I <=> Coproporphyrinogen I + 4 CO2 (R04972, EC 4.1.1.37). Catalysed by uroporphyrinogen decarboxylase: hemE.
  Heme <=> Heme O. Heme + H2O + trans,trans-Farnesyl diphosphate <=> Heme O + Diphosphate (R07411, EC 2.5.1.141). Catalysed by heme o synthase: KPNIH31_06045.
  Hydroxyproline <=> L-1-Pyrroline-3-hydroxy-5-carboxylate. Hydroxyproline + NAD+ <=> L-1-Pyrroline-3-hydroxy-5-carboxylate + NADH + H+ (R03291, EC 1.5.1.2). Catalysed by pyrroline-5-carboxylate reductase: KPNIH31_05730.
  Hydroxyproline <=> L-1-Pyrroline-3-hydroxy-5-carboxylate. Hydroxyproline + NADP+ <=> L-1-Pyrroline-3-hydroxy-5-carboxylate + NADPH + H+ (R03293, EC 1.5.1.2). Catalysed by pyrroline-5-carboxylate reductase: KPNIH31_05730.
  alpha-D-Ribose 1-phosphate <=> D-Ribose 5-phosphate (R01057, EC 5.4.2.2, 5.4.2.7). Catalysed by phosphoglucomutase: KPNIH31_07820; phosphopentomutase: KPNIH31_04330.
  UMP <=> UTP. UTP + H2O <=> UMP + Diphosphate (R00662, EC 3.6.1.9, 3.6.1.-). Catalysed by nucleoside triphosphate diphosphatase: mazG; nucleoside triphosphate pyrophosphatase: KPNIH31_23285; UTP pyrophosphatase: KPNIH31_22595.
  UMP <=> Uridine. UMP + H2O <=> Uridine + Orthophosphate (R00963, EC 3.1.3.5, 3.1.3.-). Catalysed by 5'-nucleotidase: KPNIH31_07745; 5'/3'-nucleotidase: surE; pyrimidine 5'-nucleotidase: KPNIH31_04375; 5'-nucleotidase / UDP-sugar diphosphatase: ushA.
  UMP <=> Uracil. UMP + Diphosphate <=> Uracil + 5-Phospho-alpha-D-ribose 1-diphosphate (R00966, EC 2.4.2.9). Catalysed by uracil phosphoribosyltransferase: upp (KPNIH31_18880).
  UMP <=> Uridine. UTP + Uridine <=> UDP + UMP (R00967). Catalysed by uridine kinase: KPNIH31_17055.
  UMP <=> Uridine. GTP + Uridine <=> GDP + UMP (R00968, EC 2.7.1.48). Catalysed by uridine kinase: KPNIH31_17055.
  UMP <=> Uridine. ITP + Uridine <=> IDP + UMP (R00970). Catalysed by uridine kinase: KPNIH31_17055.
  UMP <=> Uridine. dGTP + Uridine <=> dGDP + UMP (R01880). Catalysed by uridine kinase: KPNIH31_17055.
  UMP <=> Uridine. dTTP + Uridine <=> dTDP + UMP (R02097). Catalysed by uridine kinase: KPNIH31_17055.
  UMP <=> Uridine. dCTP + Uridine <=> dCDP + UMP (R02327). Catalysed by uridine kinase: KPNIH31_17055.
  UMP <=> Uridine. dUTP + Uridine <=> dUDP + UMP (R02332). Catalysed by uridine kinase: KPNIH31_17055.
  UMP <=> Uracil. UMP + H2O <=> Uracil + D-Ribose 5-phosphate (R12955, EC 3.2.2.10). Catalysed by pyrimidine/purine-5'-nucleotide nucleosidase: KPNIH31_20450.
  Riboflavin <=> FMN. FMN + H2O <=> Riboflavin + Orthophosphate (R00548, EC 3.1.3.102, 3.1.3.2). Catalysed by 4-phytase / acid phosphatase: KPNIH31_07390; acid phosphatase (class B): KPNIH31_01535; acid phosphatase (class A): KPNIH31_10360; FMN hydrolase / 5-amino-6-(5-phospho-D-ribitylamino)uracil phosphatase: KPNIH31_08670; FMN hydrolase / 5-amino-6-(5-phospho-D-ribitylamino)uracil phosphatase: KPNIH31_00855.
  Thiamin diphosphate <=> Thiamin monophosphate. Thiamin diphosphate + H2O <=> Thiamin monophosphate + Orthophosphate (R00615, EC 3.6.1.-). Catalysed by ribosome biogenesis GTPase / thiamine phosphate phosphatase: KPNIH31_02235.
  Thiamin diphosphate <=> Thiamin triphosphate. Thiamin diphosphate + ADP <=> Thiamin triphosphate + AMP (R11319, EC 2.7.4.3). Catalysed by adenylate kinase: adk.
  Inositol 1-phosphate <=> myo-Inositol. Inositol 1-phosphate + H2O <=> myo-Inositol + Orthophosphate (R01185, EC 3.1.3.25). Catalysed by myo-inositol-1(or 4)-monophosphatase: KPNIH31_01635, KPNIH31_07400, KPNIH31_19085.
  myo-Inositol <=> 2,4,6/3,5-Pentahydroxycyclohexanone. myo-Inositol + NAD+ <=> 2,4,6/3,5-Pentahydroxycyclohexanone + NADH + H+ (R01183, EC 1.1.1.18). Catalysed by myo-inositol 2-dehydrogenase / D-chiro-inositol 1-dehydrogenase: KPNIH31_05235, KPNIH31_06700.
  2,4,6/3,5-Pentahydroxycyclohexanone <=> 3D-3,5/4-Trihydroxycyclohexane-1,2-dione. 2,4,6/3,5-Pentahydroxycyclohexanone <=> 3D-3,5/4-Trihydroxycyclohexane-1,2-dione + H2O (R02782, EC 4.2.1.44). Catalysed by inosose dehydratase: KPNIH31_05225, KPNIH31_06685, KPNIH31_13125.
  3D-3,5/4-Trihydroxycyclohexane-1,2-dione <=> 5-Deoxy-D-glucuronate. 3D-3,5/4-Trihydroxycyclohexane-1,2-dione + H2O <=> 5-Deoxy-D-glucuronate (R08603, EC 3.7.1.22). Catalysed by 3D-(3,5/4)-trihydroxycyclohexane-1,2-dione acylhydrolase (decyclizing): KPNIH31_05240.
  5-Deoxy-D-glucuronate <=> 2-Deoxy-5-keto-D-gluconic acid (R08503, EC 5.3.1.30). Catalysed by 5-deoxy-glucuronate isomerase: KPNIH31_05265.
  Menaquinone <=> Menaquinol. Menaquinone + H+ + NADH <=> Menaquinol + NAD+ (R02964, EC 1.6.5.2). Catalysed by NAD(P)H dehydrogenase (quinone): KPNIH31_04840; NAD(P)H dehydrogenase (quinone): KPNIH31_09415; NAD(P)H dehydrogenase (quinone): KPNIH31_02475.
  4-Hydroxybenzoate <=> 4-Hydroxybenzaldehyde. 4-Hydroxybenzaldehyde + NAD+ + H2O <=> 4-Hydroxybenzoate + NADH + H+ (R01293, EC 1.2.1.28). Catalysed by benzaldehyde dehydrogenase (NAD): KPNIH31_13785.
  4-Hydroxybenzoate <=> 3,4-Dihydroxybenzoate. 4-Hydroxybenzoate + Oxygen + NADPH + H+ <=> 3,4-Dihydroxybenzoate + NADP+ + H2O (R01298, EC 1.14.13.2). Catalysed by p-hydroxybenzoate 3-monooxygenase: KPNIH31_04455.
  2-Polyprenyl-6-methoxyphenol <=> 2-Polyprenyl-6-methoxy-1,4-benzoquinone. 2-Polyprenyl-6-methoxyphenol + Oxygen <=> 2-Polyprenyl-6-methoxy-1,4-benzoquinone + H2O (R08773, EC 1.14.13.-). Catalysed by 2-octaprenyl-6-methoxyphenol hydroxylase: KPNIH31_21450.
  2-Polyprenyl-6-methoxy-1,4-benzoquinone <=> 2-Polyprenyl-3-methyl-6-methoxy-1,4-benzoquinone. 2-Polyprenyl-6-methoxy-1,4-benzoquinone + S-Adenosyl-L-methionine <=> 2-Polyprenyl-3-methyl-6-methoxy-1,4-benzoquinone + S-Adenosyl-L-homocysteine (R08774). Catalysed by demethylmenaquinone methyltransferase / 2-methoxy-6-polyprenyl-1,4-benzoquinol methylase: ubiE.
  2-Polyprenyl-3-methyl-6-methoxy-1,4-benzoquinone <=> 2-Polyprenyl-3-methyl-5-hydroxy-6-methoxy-1,4-benzoquinone. 2-Polyprenyl-3-methyl-6-methoxy-1,4-benzoquinone + Reduced acceptor + Oxygen <=> 2-Polyprenyl-3-methyl-5-hydroxy-6-methoxy-1,4-benzoquinone + Acceptor + H2O (R08775, EC 1.14.13.-). Catalysed by 3-demethoxyubiquinol 3-hydroxylase: ubiF.
  Links Ubiquinol and Ubiquinone. 2 Ubiquinol + Oxygen + 4 H+ <=> 2 Ubiquinone + 2 H2O + 4 H+ (R11325, EC 7.1.1.7). Catalysed by cytochrome bd ubiquinol oxidase subunit I: KPNIH31_07965, KPNIH31_10085, KPNIH31_13845; cytochrome bd ubiquinol oxidase subunit II: KPNIH31_07970, KPNIH31_10090, KPNIH31_13850.
  Links Ubiquinol and Ubiquinone. 2 Ubiquinol + Oxygen + 8 H+ <=> 2 Ubiquinone + 2 H2O + 8 H+ (R11335, EC 7.1.1.3). Catalysed by cytochrome o ubiquinol oxidase subunit II: KPNIH31_06065; cytochrome o ubiquinol oxidase subunit I: KPNIH31_06060.
  L-Homocysteine <=> L-Methionine. S-Methyl-L-methionine + L-Homocysteine <=> 2 L-Methionine (R11063, EC 2.1.1.10). Catalysed by homocysteine S-methyltransferase: KPNIH31_05635.
  meso-2,6-Diaminoheptanedioate <=> UDP-N-acetylmuramoyl-L-alanyl-gamma-D-glutamyl-meso-2,6-diaminopimelate. ATP + UDP-N-acetylmuramoyl-L-alanyl-D-glutamate + meso-2,6-Diaminoheptanedioate <=> ADP + Orthophosphate + UDP-N-acetylmuramoyl-L-alanyl-gamma-D-glutamyl-meso-2,6-diaminopimelate (R02788, EC 6.3.2.13). Catalysed by UDP-N-acetylmuramoyl-L-alanyl-D-glutamate--2,6-diaminopimelate ligase: murE (KPNIH31_03745).
  UDP-N-acetylmuramoyl-L-alanyl-gamma-D-glutamyl-meso-2,6-diaminopimelate <=> UDP-N-acetylmuramoyl-L-alanyl-D-glutamyl-6-carboxy-L-lysyl-D-alanyl-D-alanine. ATP + UDP-N-acetylmuramoyl-L-alanyl-gamma-D-glutamyl-meso-2,6-diaminopimelate + D-Alanyl-D-alanine <=> ADP + Orthophosphate + UDP-N-acetylmuramoyl-L-alanyl-D-glutamyl-6-carboxy-L-lysyl-D-alanyl-D-alanine (R04617, EC 6.3.2.10). Catalysed by UDP-N-acetylmuramoyl-tripeptide--D-alanyl-D-alanine ligase: murF (KPNIH31_03740).
  UDP-N-acetylmuramoyl-L-alanyl-D-glutamyl-6-carboxy-L-lysyl-D-alanyl-D-alanine <=> Undecaprenyl-diphospho-N-acetylmuramoyl-L-alanyl-D-glutamyl-meso-2,6-diaminopimeloyl-D-alanyl-D-alanine. UDP-N-acetylmuramoyl-L-alanyl-D-glutamyl-6-carboxy-L-lysyl-D-alanyl-D-alanine + di-trans,poly-cis-Undecaprenyl phosphate <=> UMP + Undecaprenyl-diphospho-N-acetylmuramoyl-L-alanyl-D-glutamyl-meso-2,6-diaminopimeloyl-D-alanyl-D-alanine (R05630, EC 2.7.8.13). Catalysed by phospho-N-acetylmuramoyl-pentapeptide-transferase: mraY (KPNIH31_03735).
  Undecaprenyl-diphospho-N-acetylmuramoyl-L-alanyl-D-glutamyl-meso-2,6-diaminopimeloyl-D-alanyl-D-alanine <=> Undecaprenyl-diphospho-N-acetylmuramoyl-(N-acetylglucosamine)-L-alanyl-D-glutamyl-meso-2,6-diaminopimeloyl-D-alanyl-D-alanine. Undecaprenyl-diphospho-N-acetylmuramoyl-L-alanyl-D-glutamyl-meso-2,6-diaminopimeloyl-D-alanyl-D-alanine + UDP-N-acetyl-alpha-D-glucosamine <=> Undecaprenyl-diphospho-N-acetylmuramoyl-(N-acetylglucosamine)-L-alanyl-D-glutamyl-meso-2,6-diaminopimeloyl-D-alanyl-D-alanine + UDP (R05032, EC 2.4.1.227). Catalysed by UDP-N-acetylglucosamine--N-acetylmuramyl-(pentapeptide) pyrophosphoryl-undecaprenol N-acetylglucosamine transferase: murG (KPNIH31_03720).
  UDP-glucose <=> D-Glucose 1-phosphate. UDP-glucose + H2O <=> UMP + D-Glucose 1-phosphate (R00287, EC 3.6.1.9). Catalysed by nucleoside triphosphate diphosphatase: mazG.
  Sucrose <=> D-Glucose + D-Fructose. Sucrose + H2O <=> D-Fructose + D-Glucose (R00801, EC 3.2.1.20, 3.2.1.26). Catalysed by alpha-glucosidase: KPNIH31_05805, KPNIH31_08550; beta-fructofuranosidase: KPNIH31_06740, KPNIH31_21025.
  alpha,alpha-Trehalose <=> D-Glucose. alpha,alpha-Trehalose + H2O <=> 2 D-Glucose (R00010, EC 3.2.1.28). Catalysed by alpha,alpha-trehalase: treA (KPNIH31_15900), treF (KPNIH31_24385).
  UDP-glucose <=> alpha,alpha'-Trehalose 6-phosphate. UDP-glucose + alpha-D-Glucose 6-phosphate <=> UDP + alpha,alpha'-Trehalose 6-phosphate (R02737, EC 2.4.1.15). Catalysed by trehalose 6-phosphate synthase: KPNIH31_16380.
  alpha,alpha'-Trehalose 6-phosphate <=> D-Glucose. H2O + alpha,alpha'-Trehalose 6-phosphate <=> D-Glucose + D-Glucose 6-phosphate (R00837, EC 3.2.1.122, 3.2.1.93). Catalysed by trehalose-6-phosphate hydrolase: KPNIH31_05365; maltose-6'-phosphate glucosidase: KPNIH31_12600, KPNIH31_25565.
  alpha,alpha'-Trehalose 6-phosphate <=> alpha,alpha-Trehalose. alpha,alpha'-Trehalose 6-phosphate + H2O <=> alpha,alpha-Trehalose + Orthophosphate (R02778, EC 3.1.3.12). Catalysed by trehalose 6-phosphate phosphatase: KPNIH31_16385.
  UDP-glucose <=> Cellulose. UDP-glucose + Cellulose <=> UDP + Cellulose (R02889, EC 2.4.1.12). Catalysed by cellulose synthase (UDP-forming): bcsA (KPNIH31_24465).
  Cellobiose <=> D-Glucose. Cellobiose + H2O <=> 2 D-Glucose (R00306, EC 3.2.1.21). Catalysed by beta-glucosidase: KPNIH31_17285.
  Cellodextrin <=> Cellobiose. Cellodextrin + (n-2) H2O <=> (n-2) D-Glucose + Cellobiose (R02887, EC 3.2.1.21). Catalysed by beta-glucosidase: KPNIH31_17285.
  beta-D-Glucoside <=> D-Glucose. beta-D-Glucoside + H2O <=> D-Glucose + ROH (R03527, EC 3.2.1.21). Catalysed by beta-glucosidase: KPNIH31_17285.
  D-Glucarate <=> 5-Dehydro-4-deoxy-D-glucarate. D-Glucarate <=> 5-Dehydro-4-deoxy-D-glucarate + H2O (R02752, EC 4.2.1.40). Catalysed by glucarate dehydratase: gudD (KPNIH31_20410).
  5-Dehydro-4-deoxy-D-glucarate <=> 2-Hydroxy-3-oxopropanoate. 5-Dehydro-4-deoxy-D-glucarate <=> Pyruvate + 2-Hydroxy-3-oxopropanoate (R02754, EC 4.1.2.20). Catalysed by 2-dehydro-3-deoxyglucarate aldolase: KPNIH31_22725.
  D-Glucarate <=> 2-Dehydro-3-deoxy-D-glucarate. D-Glucarate <=> 2-Dehydro-3-deoxy-D-glucarate + H2O (R08056, EC 4.2.1.40). Catalysed by glucarate dehydratase: gudD.
  L-Gulonate <=> D-Fructuronate. L-Gulonate + NAD+ <=> D-Fructuronate + NADH + H+ (R10848, EC 1.1.1.380). Catalysed by L-gulonate 5-dehydrogenase: KPNIH31_23095.
  3-Dehydro-L-gulonate <=> 3-Dehydro-L-gulonate 6-phosphate. 3-Dehydro-L-gulonate + ATP <=> 3-Dehydro-L-gulonate 6-phosphate + ADP (R07127, EC 2.7.1.53). Catalysed by L-xylulokinase: KPNIH31_02820.
  L-Xylulose <=> L-Xylulose 5-phosphate. ATP + L-Xylulose <=> ADP + L-Xylulose 5-phosphate (R01901, EC 2.7.1.53). Catalysed by L-xylulokinase: KPNIH31_02820.
  L-Xylulose <=> L-Xylulose 1-phosphate. ATP + L-Xylulose <=> ADP + L-Xylulose 1-phosphate (R01902, EC 2.7.1.5). Catalysed by rhamnulokinase: KPNIH31_00345.
  L-Xylulose 1-phosphate <=> Glycolaldehyde. L-Xylulose 1-phosphate <=> Glycerone phosphate + Glycolaldehyde (R01785, EC 4.1.2.19). Catalysed by rhamnulose-1-phosphate aldolase: KPNIH31_00335.
  L-Arabinose <=> L-Ribulose (R01761, EC 5.3.1.4). Catalysed by L-arabinose isomerase: KPNIH31_03900.
  O-Succinyl-L-homoserine <=> 2-Oxobutanoate. O-Succinyl-L-homoserine + H2O <=> 2-Oxobutanoate + Succinate + Ammonia (R00999, EC 2.5.1.48). Catalysed by cystathionine gamma-synthase: KPNIH31_00450.
  O-Succinyl-L-homoserine <=> L-Homocysteine. O-Succinyl-L-homoserine + Hydrogen sulfide <=> L-Homocysteine + Succinate (R01288, EC 2.5.1.48). Catalysed by cystathionine gamma-synthase: KPNIH31_00450.
  Toluate <=> cis-1,2-Dihydroxy-4-methylcyclohexa-3,5-diene-1-carboxylate. Toluate + Oxygen + NADPH + H+ <=> cis-1,2-Dihydroxy-4-methylcyclohexa-3,5-diene-1-carboxylate + NADP+ (R05291, EC 1.14.12.-). Catalysed by benzoate/toluate 1,2-dioxygenase subunit alpha: KPNIH31_13535; benzoate/toluate 1,2-dioxygenase subunit beta: KPNIH31_13530; benzoate/toluate 1,2-dioxygenase reductase component: KPNIH31_13525.
  cis-1,2-Dihydroxy-4-methylcyclohexa-3,5-diene-1-carboxylate <=> 4-Methylcatechol. cis-1,2-Dihydroxy-4-methylcyclohexa-3,5-diene-1-carboxylate + NADP+ <=> 4-Methylcatechol + CO2 + NADPH + H+ (R05293, EC 1.3.1.67). Catalysed by dihydroxycyclohexadiene carboxylate dehydrogenase: benD.
  Indolepyruvate <=> Indole-3-acetaldehyde. Indolepyruvate <=> Indole-3-acetaldehyde + CO2 (R01974, EC 4.1.1.74). Catalysed by indolepyruvate decarboxylase: KPNIH31_18445.
  Phenylacetyl-CoA <=> Phenylacetic acid. Phenylacetyl-CoA + H2O <=> Phenylacetic acid + CoA (R09840, EC 3.1.2.-). Catalysed by acyl-CoA thioesterase: KPNIH31_11440.
  3-Oxoadipyl-CoA <=> 3-Oxoadipate. Succinyl-CoA + 3-Oxoadipate <=> Succinate + 3-Oxoadipyl-CoA (R02990, EC 2.8.3.6). Catalysed by 3-oxoadipate CoA-transferase, alpha subunit: KPNIH31_11775; 3-oxoadipate CoA-transferase, beta subunit: KPNIH31_11780.
  3,4-Dihydroxyphenylacetaldehyde <=> 3,4-Dihydroxyphenylacetate. 3,4-Dihydroxyphenylacetaldehyde + NAD+ + H2O <=> 3,4-Dihydroxyphenylacetate + NADH + H+ (R03300, EC 1.2.1.39). Catalysed by phenylacetaldehyde dehydrogenase: KPNIH31_06900, KPNIH31_11325.
  3-Hydroxyanthranilate <=> Cinnavalininate. 2 3-Hydroxyanthranilate + 4 Oxygen <=> Cinnavalininate + 2 Superoxide + 2 Hydrogen peroxide + 2 H+ (R02670, EC 1.11.1.21, 1.11.1.6). Catalysed by catalase: katE (KPNIH31_10525); catalase-peroxidase: KPNIH31_13260.
  Nicotinate D-ribonucleotide <=> Nicotinate. Nicotinate D-ribonucleotide + Diphosphate + ADP + Orthophosphate <=> Nicotinate + 5-Phospho-alpha-D-ribose 1-diphosphate + ATP + H2O + H+ (R01724, EC 6.3.4.21). Catalysed by nicotinate phosphoribosyltransferase: KPNIH31_09125.
  Nicotinate <=> Nicotinamide. Nicotinamide + H2O <=> Nicotinate + Ammonia (R01268, EC 3.5.1.19). Catalysed by nicotinamidase/pyrazinamidase: KPNIH31_10340.
  Nicotinate D-ribonucleotide <=> Deamino-NAD+. Deamino-NAD+ + H2O <=> AMP + Nicotinate D-ribonucleotide (R03004, EC 3.6.1.22, 3.6.1.9). Catalysed by NAD+ diphosphatase: nudC (KPNIH31_01195); nucleoside triphosphate diphosphatase: mazG.
  Nicotinate D-ribonucleotide <=> Nicotinate D-ribonucleoside. Nicotinate D-ribonucleotide + H2O <=> Nicotinate D-ribonucleoside + Orthophosphate (R03346, EC 3.1.3.5). Catalysed by 5'-nucleotidase: KPNIH31_07745; 5'/3'-nucleotidase: surE; 5'-nucleotidase / UDP-sugar diphosphatase: ushA.
  Nicotinate D-ribonucleoside <=> Nicotinate. Nicotinate D-ribonucleoside + Orthophosphate <=> Nicotinate + alpha-D-Ribose 1-phosphate + H+ (R02295, EC 2.4.2.1). Catalysed by purine-nucleoside phosphorylase: deoD.
  NAD+ <=> NADP+. ATP + NAD+ <=> ADP + NADP+ (R00104, EC 2.7.1.23). Catalysed by NAD+ kinase: ppnK (KPNIH31_19465).
  NAD+ <=> NADP+. NADPH + NAD+ <=> NADP+ + NADH (R00112, EC 1.6.1.1). Catalysed by NAD(P) transhydrogenase: KPNIH31_00540.
  NAD+ <=> Nicotinamide. NAD+ + Histone N6-acetyl-L-lysine + H2O <=> Nicotinamide + Histone-L-lysine + O-Acetyl-ADP-ribose + H+ (R10633, EC 2.3.1.286). Catalysed by NAD-dependent protein deacetylase/lipoamidase: KPNIH31_09885.
  NAD+ <=> Nicotinamide. NAD+ + Protein N6-acetyl-L-lysine + H2O <=> Nicotinamide + Protein lysine + O-Acetyl-ADP-ribose + H+ (R10634, EC 2.3.1.286). Catalysed by NAD-dependent protein deacetylase/lipoamidase: KPNIH31_09885.
  NAD+ <=> NADP+. NADPH + NAD+ + H+ <=> NADP+ + NADH + H+ (R13176, EC 7.1.1.1). Catalysed by proton-translocating NAD(P)+ transhydrogenase subunit alpha: pntA (KPNIH31_11710); proton-translocating NAD(P)+ transhydrogenase subunit beta: pntB (KPNIH31_11715).
  dGDP <=> dGTP. dGTP + Pyruvate <=> dGDP + Phosphoenolpyruvate (R01858, EC 2.7.1.40). Catalysed by pyruvate kinase: KPNIH31_14725, KPNIH31_16265.
  dGDP <=> dGMP. ATP + dGMP <=> ADP + dGDP (R02090, EC 2.7.4.8). Catalysed by guanylate kinase: gmk.
  dCDP <=> dCMP. ATP + dCMP <=> ADP + dCDP (R01665, EC 2.7.4.25). Catalysed by CMP/dCMP kinase: cmk.
  L-Alanine <=> D-Alanine (R00401, EC 5.1.1.1). Catalysed by alanine racemase: alr (KPNIH31_01525), KPNIH31_15925.
  (1R,6S)-1,6-Dihydroxycyclohexa-2,4-diene-1-carboxylate <=> Benzoate. Benzoate + NADPH + H+ + Oxygen <=> (1R,6S)-1,6-Dihydroxycyclohexa-2,4-diene-1-carboxylate + NADP+ (R05622, EC 1.14.12.10). Catalysed by benzoate/toluate 1,2-dioxygenase subunit alpha: KPNIH31_13535; benzoate/toluate 1,2-dioxygenase subunit beta: KPNIH31_13530; benzoate/toluate 1,2-dioxygenase reductase component: KPNIH31_13525.
  Formate <=> CO2. Formate + NAD+ <=> H+ + CO2 + NADH (R00519, EC 1.17.1.9). Catalysed by formate dehydrogenase major subunit: KPNIH31_00220, KPNIH31_00225; formate dehydrogenase iron-sulfur subunit: KPNIH31_00215; formate dehydrogenase subunit gamma: KPNIH31_00210.
  4-Guanidinobutanoate <=> 4-Aminobutanoate. 4-Guanidinobutanoate + H2O <=> 4-Aminobutanoate + Urea (R01990, EC 3.5.3.7). Catalysed by guanidinobutyrase: KPNIH31_19540.
  L-Arginine <=> D-Arginine (R00567, EC 5.1.1.10). Catalysed by amino-acid racemase: KPNIH31_20990.
  Indole <=> L-Tryptophan. L-Serine + Indole <=> L-Tryptophan + H2O (R00674, EC 4.2.1.20). Catalysed by tryptophan synthase alpha chain: KPNIH31_10620; tryptophan synthase beta chain: KPNIH31_10625.
  3-Dehydroshikimate <=> Shikimate. Shikimate + PQQ <=> 3-Dehydroshikimate + PQQH2 (R02415, EC 1.1.5.8). Catalysed by quinate dehydrogenase (quinone): KPNIH31_13960.
  Pyridoxal phosphate <=> Pyridoxamine phosphate. Pyridoxamine phosphate + H2O + Oxygen <=> Pyridoxal phosphate + Ammonia + Hydrogen peroxide (R00277, EC 1.4.3.5). Catalysed by pyridoxamine 5'-phosphate oxidase: KPNIH31_14085.
  Pyridoxamine phosphate <=> Pyridoxamine. ATP + Pyridoxamine <=> ADP + Pyridoxamine phosphate (R02493, EC 2.7.1.35). Catalysed by pyridoxine kinase: KPNIH31_14075, pdxK.
  D-Glucono-1,5-lactone <=> D-Glucose. D-Glucose + Ubiquinone <=> D-Glucono-1,5-lactone + Ubiquinol (R06620, EC 1.1.5.2). Catalysed by quinoprotein glucose dehydrogenase: KPNIH31_03515.
  D-Gluconic acid <=> 6-Phospho-D-gluconate. ATP + D-Gluconic acid <=> ADP + 6-Phospho-D-gluconate (R01737, EC 2.7.1.12). Catalysed by gluconokinase: gntK (KPNIH31_24040).
  2-Dehydro-3-deoxy-D-gluconate <=> (4S)-4,6-Dihydroxy-2,5-dioxohexanoate. 2-Dehydro-3-deoxy-D-gluconate + NAD+ <=> (4S)-4,6-Dihydroxy-2,5-dioxohexanoate + NADH + H+ (R01542, EC 1.1.1.127). Catalysed by 2-dehydro-3-deoxy-D-gluconate 5-dehydrogenase: KPNIH31_10545, KPNIH31_21050.
  O-Phospho-L-serine <=> L-Cysteine. O-Phospho-L-serine + Hydrogen sulfide <=> L-Cysteine + Orthophosphate (R07274, EC 2.5.1.47). Catalysed by cysteine synthase: KPNIH31_18560.
  Thiamine <=> 5-(2-Hydroxyethyl)-4-methylthiazole + 4-Amino-5-hydroxymethyl-2-methylpyrimidine. Thiamine + H2O <=> 4-Amino-5-hydroxymethyl-2-methylpyrimidine + 5-(2-Hydroxyethyl)-4-methylthiazole + H+ (R02133, EC 3.5.99.2). Catalysed by thiaminase (transcriptional activator TenA): KPNIH31_13145.
  Thiamine <=> Thiamin monophosphate. ATP + Thiamine <=> ADP + Thiamin monophosphate (R02134, EC 2.7.1.89). Catalysed by thiamine kinase: thiK (KPNIH31_09800).
  4-Amino-5-aminomethyl-2-methylpyrimidine <=> 4-Amino-5-hydroxymethyl-2-methylpyrimidine. 4-Amino-5-aminomethyl-2-methylpyrimidine + H2O <=> 4-Amino-5-hydroxymethyl-2-methylpyrimidine + Ammonia (R09993, EC 3.5.99.2). Catalysed by thiaminase (transcriptional activator TenA): KPNIH31_13145.
  Thymine <=> Thymidine. Thymidine + Orthophosphate <=> Thymine + 2-Deoxy-D-ribose 1-phosphate (R01570, EC 2.4.2.2, 2.4.2.4). Catalysed by thymidine phosphorylase: KPNIH31_04335; purine/pyrimidine-nucleoside phosphorylase: KPNIH31_05760.
  Thymidine <=> dTMP. ATP + Thymidine <=> ADP + dTMP (R01567, EC 2.7.1.21). Catalysed by thymidine kinase: KPNIH31_15430.
  dTTP <=> dTMP. dTTP + H2O <=> dTMP + Diphosphate (R11323, EC 3.6.1.9, 3.6.1.-). Catalysed by nucleoside triphosphate diphosphatase: mazG; nucleoside triphosphate pyrophosphatase: KPNIH31_23285.
  dTMP <=> Thymine. dTMP + H2O <=> Thymine + 2-Deoxy-D-ribose 1-phosphate (R12956, EC 3.2.2.10). Catalysed by pyrimidine/purine-5'-nucleotide nucleosidase: KPNIH31_20450.
  Thymidine <=> dTMP. dTMP + H2O <=> Thymidine + Orthophosphate (R01569, EC 3.1.3.5, 3.1.3.89, 3.1.3.-). Catalysed by 5'-nucleotidase: KPNIH31_07745; 5'/3'-nucleotidase: surE; 5'-deoxynucleotidase: KPNIH31_17865; pyrimidine 5'-nucleotidase: KPNIH31_04375; 5'-nucleotidase / UDP-sugar diphosphatase: ushA.
  7,8-Diaminononanoate <=> 8-Amino-7-(carboxyamino)nonanoate. 7,8-Diaminononanoate + CO2 <=> 8-Amino-7-(carboxyamino)nonanoate (R12933, EC 6.3.3.3). Catalysed by dethiobiotin synthetase: bioD, KPNIH31_11970.
  3-Hydroxypimeloyl-CoA <=> 3-Oxopimeloyl-CoA. 3-Hydroxypimeloyl-CoA + NAD+ <=> 3-Oxopimeloyl-CoA + NADH + H+ (R05305, EC 1.1.1.35). Catalysed by 3-hydroxyacyl-CoA dehydrogenase / enoyl-CoA hydratase / 3-hydroxybutyryl-CoA epimerase: fadJ; 3-hydroxyacyl-CoA dehydrogenase / enoyl-CoA hydratase / 3-hydroxybutyryl-CoA epimerase / enoyl-CoA isomerase: fadB.
  3-Oxopimeloyl-CoA <=> Glutaryl-CoA. 3-Oxopimeloyl-CoA + CoA <=> Glutaryl-CoA + Acetyl-CoA (R05586, EC 2.3.1.16). Catalysed by acetyl-CoA acyltransferase: fadA, fadI.
  Biotin <=> Biotinyl-5'-AMP. ATP + Biotin <=> Diphosphate + Biotinyl-5'-AMP (R01074, EC 6.3.4.15). Catalysed by BirA family transcriptional regulator, biotin operon repressor / biotin---[acetyl-CoA-carboxylase] ligase: KPNIH31_01060.
  Biotinyl-5'-AMP <=> Holo-[carboxylase]. Biotinyl-5'-AMP + Apo-[carboxylase] <=> AMP + Holo-[carboxylase] (R05145, EC 6.3.4.15). Catalysed by BirA family transcriptional regulator, biotin operon repressor / biotin---[acetyl-CoA-carboxylase] ligase: KPNIH31_01060.
  (S)-Allantoin <=> (R)(-)-Allantoin (R03925, EC 5.1.99.3). Catalysed by allantoin racemase: KPNIH31_13095.
  Allantoate <=> (S)-Ureidoglycine. Allantoate + H2O <=> (S)-Ureidoglycine + Ammonia + CO2 (R02423, EC 3.5.3.9). Catalysed by allantoate deiminase: KPNIH31_12940.
  Urea <=> HCO3-. Urea + 2 H2O <=> HCO3- + 2 Ammonia (R13420, EC 3.5.1.5). Catalysed by urease subunit alpha: ureC (KPNIH31_22075); urease subunit beta: ureB (KPNIH31_22070); urease subunit gamma: ureA (KPNIH31_22065).
  HCO3- <=> CO2. HCO3- + H+ <=> CO2 + H2O (R10092, EC 4.2.1.1). Catalysed by carbonic anhydrase: KPNIH31_03500, KPNIH31_05185, KPNIH31_14300.
  (S)-Ureidoglycine <=> Glycine. (S)-Ureidoglycine + Glyoxylate <=> Glycine + Oxalureate (R10908, EC 2.6.1.112). Catalysed by (S)-ureidoglycine---glyoxylate transaminase: KPNIH31_12945.
  Starch <=> Dextrin. Starch <=> Dextrin + Maltose (R02112, EC 3.2.1.1). Catalysed by alpha-amylase: KPNIH31_16525, malS (KPNIH31_24735); maltose alpha-D-glucosyltransferase / alpha-amylase: KPNIH31_13350.
  Maltodextrin <=> Maltose. Maltodextrin + H2O <=> Maltose (R11262, EC 3.2.1.1). Catalysed by alpha-amylase: KPNIH31_16525, malS; maltose alpha-D-glucosyltransferase / alpha-amylase: KPNIH31_13350.
  Maltose <=> D-Glucose. Maltose + H2O <=> 2 D-Glucose (R00028, EC 3.2.1.20). Catalysed by alpha-glucosidase: KPNIH31_05805, KPNIH31_08550.
  Maltose <=> alpha,alpha-Trehalose (R01557, EC 5.4.99.16). Catalysed by maltose alpha-D-glucosyltransferase / alpha-amylase: KPNIH31_13350.
  Maltose <=> D-Glucose. Amylose + n D-Glucose <=> n Maltose (R05196, EC 2.4.1.25). Catalysed by 4-alpha-glucanotransferase: malQ.
  Tetrahydrobiopterin <=> 7,8-Dihydrobiopterin. Tetrahydrobiopterin + NADP+ <=> 7,8-Dihydrobiopterin + NADPH + H+ (R11765, EC 1.5.1.3). Catalysed by dihydrofolate reductase: folA.
  O-Acetyl-L-serine <=> S-Sulfo-L-cysteine. O-Acetyl-L-serine + Thiosulfate <=> S-Sulfo-L-cysteine + Acetate (R03132, EC 2.5.1.144). Catalysed by S-sulfo-L-cysteine synthase (O-acetyl-L-serine-dependent): cysM (KPNIH31_18605).
  Naringenin <=> Naringenin 7-O-beta-D-glucoside. Naringenin 7-O-beta-D-glucoside + H2O <=> Naringenin + beta-D-Glucose (R13081, EC 3.2.1.21). Catalysed by beta-glucosidase: KPNIH31_17285.
  Tyramine <=> 4-Hydroxyphenylacetaldehyde. Tyramine + H2O + Oxygen <=> 4-Hydroxyphenylacetaldehyde + Ammonia + Hydrogen peroxide (R02382, EC 1.4.3.21). Catalysed by primary-amine oxidase: tynA.
  L-2,4-Diaminobutanoate <=> 1,3-Diaminopropane. L-2,4-Diaminobutanoate <=> 1,3-Diaminopropane + CO2 (R07650, EC 4.1.1.86). Catalysed by L-2,4-diaminobutyrate decarboxylase: KPNIH31_13170.
